One subsystem of The Consensus Genome-Scale Metabolic Model of Yeast (nsdeshmukh306-ai/cncm-i745-digital-twin), a genome-scale metabolic model of Saccharomyces cerevisiae S288C: 6 reactions and 5 genes.

1. (R,R)-butanediol dehydrogenase, EC 1.1.1.4
   (R,R)-2,3-butanediol + NAD ⇌ (R)-acetoin + H+ + NADH  (cytoplasm)
   Genes: BDH1 [YAL060W]

2. acetaldehyde condensation, EC 4.1.1.-, 4.1.1.1, 4.1.1.43, 4.1.1.74
   2 acetaldehyde → (R)-acetoin  (cytoplasm)
   Genes: PDC6 [YGR087C] or PDC1 [YLR044C] or PDC5 [YLR134W]
   Evidence: PMID 12902239

3. (R)-Acetoin:NAD+ oxidoreductase, EC 1.1.1.303
   H+ + NADH + diacetyl → (R)-acetoin + NAD  (cytoplasm)
   Genes: BDH2 [YAL061W]
   Note: added after new annotation (PR #142) | rxnDirection curated (PR #227)

4. Probable diacetyl reductase [(R)-acetoin forming] 2 (EC 1.1.1.303)
   NAD [nucleus] + (R)-acetoin [nucleus] ⇌ H+ [cytoplasm] + diacetyl [nucleus] + NADH [nucleus]
   Genes: BDH2 [YAL061W]
   Note: added after new annotation (PR #142)

5. Acetoacetate:CoA ligase (AMP-forming), EC 6.2.1.16
   ATP + coenzyme A + acetoacetate → acetoacetyl-CoA + AMP + diphosphate  (cytoplasm)
   Note: added after the Biolog update (PR #149); rhea:16117;acetoacetate_C Source

6. meso-2,3-butanediol dehydrogenase, EC 1.1.1.-
   NAD + meso-2,3-butanediol ⇌ H+ + NADH + acetoin  (cytoplasm)
   Genes: BDH2 [YAL061W] or BDH1 [YAL060W]
   Note: New rxns from databases curation (PR #304)

Subsystem: Butanoate metabolism